Path2Models BMID000000141596: Riboflavin metabolism
Organism: Conexibacter woesei (strain DSM 14684 / JCM 11494 / NBRC 100937 / ID131577)
12 reactions and 26 genes.
The model assigns no subsystems; reactions are grouped by the KEGG pathway of their KEGG reaction, so a group may be only a fragment of its pathway. Arrows are two-way because the pipeline did not curate directions.

- H(+) + ATP + flavin mononucleotide <-> diphosphate(3-) + FAD in the intracellular. ATP:FMN adenylyltransferase (EC 2.7.7.2), encoded by Cwoe_3227 or MetaCyc_GH82_3248_MONOMER.
- 3 H2O + GTP <-> 2 H(+) + diphosphate(3-) + formate + 2,5-diamino-4-hydroxy-6-(5-phosphonatoribosylamino)pyrimidine(3-) in the intracellular. GTP 7,8-8,9-dihydrolase (diphosphate-forming) (EC 3.5.4.25), encoded by Cwoe_3706 or Cwoe_4021 or MetaCyc_GH82_3733_MONOMER.
- H(+) + H2O + 2,5-diamino-4-hydroxy-6-(5-phosphonatoribosylamino)pyrimidine(3-) <-> NH4(+) + 5-amino-6-(5-phospho-D-ribosylamino)uracil in the intracellular. 2,5-Diamino-6-hydroxy-4-(5-phosphoribosylamino)-pyrimidine 2-aminohydrolase (EC 3.5.4.26), encoded by Cwoe_3708 or MetaCyc_GH82_3735_MONOMER.
- H(+) + 5-amino-6-(5-phospho-D-ribosylamino)uracil + NADPH <-> 5-amino-6-(5-phospho-D-ribitylamino)uracil + NADP(+) in the intracellular. 5-amino-6-(5-phosphoribitylamino)uracil:NADP+ 1'-oxidoreductase (EC 1.1.1.193), encoded by Cwoe_3708 or MetaCyc_GH82_3735_MONOMER.
- 5-amino-6-(D-ribitylamino)uracil + phosphate <-> 5-amino-6-(5-phospho-D-ribitylamino)uracil + H2O in the intracellular. R07280 (EC 3.1.3.-), no gene assigned.
- 2 H(+) + flavin mononucleotide + NADPH <-> FMNH2 + NADP(+) in the intracellular. FMNH2:NADP+ oxidoreductase (EC 1.5.1.-, 1.5.1.29, 1.5.1.38, 1.5.1.39), encoded by Cwoe_4850 or MetaCyc_GH82_951_MONOMER or MetaCyc_GH82_2018_MONOMER or MetaCyc_GH82_2159_MONOMER or MetaCyc_GH82_2691_MONOMER or MetaCyc_GH82_2830_MONOMER or MetaCyc_GH82_4040_MONOMER or MetaCyc_GH82_4397_MONOMER or MetaCyc_GH82_4888_MONOMER or MetaCyc_GH82_5402_MONOMER.
- 2 H(+) + NADH(2-) + flavin mononucleotide <-> FMNH2 + NAD(+) in the intracellular. FMNH2:NAD+ oxidoreductase (EC 1.5.1.-, 1.5.1.29, 1.5.1.39, 1.5.1.41, 1.5.1.42), encoded by Cwoe_4850 or MetaCyc_GH82_2176_MONOMER or MetaCyc_GH82_4003_MONOMER or MetaCyc_GH82_4608_MONOMER.
- H(+) + 1-deoxy-L-glycero-tetrulose 4-phosphate + formate <-> D-ribulose 5-phosphate(2-) in the intracellular. D-ribulose 5-phosphate formate-lyase (L-3,4-dihydroxybutan-2-one 4-phosphate-forming) (EC 4.1.99.12), encoded by Cwoe_3706 or Cwoe_4021 or MetaCyc_GH82_2158_MONOMER or MetaCyc_GH82_3733_MONOMER or MetaCyc_GH82_4051_MONOMER.
- H(+) + flavin mononucleotide + ADP <-> riboflavin + ATP in the intracellular. ATP:riboflavin 5'-phosphotransferase (EC 2.7.1.26), encoded by Cwoe_3227 or MetaCyc_GH82_3248_MONOMER.
- H(+) + riboflavin + 5-amino-6-(D-ribitylamino)uracil <-> H(+) + 2 6,7-dimethyl-8-(1-D-ribityl)lumazine in the intracellular. 6,7-Dimethyl-8-(1-D-ribityl)lumazine:6,7-dimethyl-8-(1-D-ribityl)lumazine 2,3-butanediyltransferase (EC 2.5.1.9), encoded by Cwoe_3707 or MetaCyc_GH82_3732_MONOMER or MetaCyc_GH82_3734_MONOMER.
- H(+) + 6,7-dimethyl-8-(1-D-ribityl)lumazine + 2 H2O + phosphate <-> H(+) + 1-deoxy-L-glycero-tetrulose 4-phosphate + 5-amino-6-(D-ribitylamino)uracil in the intracellular. 5-amino-6-(D-ribitylamino)uracil butanedionetransferase (EC 2.5.1.78, 2.5.1.9), encoded by Cwoe_3705 or MetaCyc_GH82_3732_MONOMER.
- H(+) + CDP + flavin mononucleotide <-> riboflavin + CTP(3-) in the intracellular. CTP:riboflavin 5'-phosphotransferase (EC 2.7.1.161), encoded by Cwoe_3227.